One subsystem of Xanthomonas_axonopodis_pv__manihotis_str__CIO151_SEED_model (davidoctaviobotero/Xpm_metabolic_model), a genome-scale metabolic model of Xanthomonas axonopodis: 7 reactions and 14 genes.
The model file names no subsystems; reactions are grouped by the subsystem or pathway that their identifiers have in BiGG, VMH, KEGG or MetaCyc, so a group may be only a fragment of its pathway.

1. trypanothione:hydroperoxide oxidoreductase, EC 1.11.1.15
   TSH + ROOH <=> H2O + TSST + ROH  (cytosol_0)
   Genes: fig|1185660.4.peg.1169

2. gamma-L-Glutamyl-L-cysteine:glycine ligase (ADP-forming), EC 6.3.2.3
   ATP + Glycine + gamma-Glutamylcysteine => ADP + Phosphate + GSH + H+  (cytosol_0)
   Genes: fig|1185660.4.peg.2826

3. glutathione gamma glutamylaminopeptidase, EC 2.3.2.2, 3.4.19.13
   H2O + GSH <=> L-Glutamate + Cys-Gly  (cytosol_0)
   Genes: fig|1185660.4.peg.302 or fig|1185660.4.peg.3279 or fig|1185660.4.peg.2166

4. L-Glutamate:L-cysteine gamma-ligase (ADP-forming), EC 6.3.2.2
   ATP + L-Glutamate + L-Cysteine => ADP + Phosphate + H+ + gamma-Glutamylcysteine  (cytosol_0)
   Genes: fig|1185660.4.peg.760

5. L cysteinylglycine dipeptidase, EC 3.4.11.1, 3.4.11.2, 3.4.11.23
   H2O + Cys-Gly <=> Glycine + L-Cysteine  (cytosol_0)
   Genes: (fig|1185660.4.peg.3572 or fig|1185660.4.peg.1672) or fig|1185660.4.peg.3472 or fig|1185660.4.peg.3347 or fig|1185660.4.peg.231 or fig|1185660.4.peg.3858 or fig|1185660.4.peg.231

6. glutathione:NADP+ oxidoreductase, EC 1.6.4.2, 1.8.1.7
   NADP + 2 GSH <=> NADPH + H+ + Oxidized glutathione  (cytosol_0)
   Genes: fig|1185660.4.peg.2659

7. Thiosulfate:thiol sulfurtransferase, EC 2.8.1.3
   2 GSH + H2S2O3 <=> H+ + Sulfite + Oxidized glutathione + H2S  (cytosol_0)
   Genes: fig|1185660.4.peg.162

Subsystem: Glutathione metabolism